Fructose and mannose metabolism in Staphylococcus haemolyticus
Subsystem of 1283.980 (emmamglass/Bacterial_Pathogens_GENRE_Database), a genome-scale metabolic model of Staphylococcus haemolyticus. It holds 11 reactions and 14 genes.
The model file names no subsystems; reactions are grouped by the subsystem or pathway that their identifiers have in BiGG, VMH, KEGG or MetaCyc, so a group may be only a fragment of its pathway.
The model names genes by KEGG entries, such as pcay:FRD00_24375. These are probably homologs, not this organism's own genes.

1. D-Allose-6-Phosphate Aldose-Ketose-Isomerase, EC 5.3.1.-
   D-Allose 6-phosphate <-> Allulose 6-phosphate  (cytosol)
   Genes: pcay:FRD00_24375 or tte:TTE0146

2. Mannose-1-Phosphate Guanylyltransferase, EC 2.7.7.13
   D-Mannose1-phosphate + GTP -> GDP-mannose + PPi  (cytosol)
   Genes: ful:C4N20_04100

3. Protein-N(pai)-phosphohistidine:sugar N(pai)-phosphotransferase, EC 2.7.1.69
   D-Mannitol + Protein N-pros-phosphohistidine <-> 1-O-phosphonato-D-mannitol + Protein histidine  (cytosol)
   Genes: shh:ShL2_00153 or dat:HRM2_08670

4. Protein-N(pai)-phosphohistidine:sugar N(pai)-phosphotransferase, EC 2.7.1.69
   D-Fructose + Protein N-pros-phosphohistidine <-> D-fructose-1-phosphate + Protein histidine  (cytosol)
   Genes: shh:ShL2_02042

5. D-Fructose 1-phosphate D-glyceraldehyde-3-phosphate-lyase, EC 4.1.2.13
   D-fructose-1-phosphate <-> Glycerone-phosphate + D-Glyceraldehyde  (cytosol)
   Genes: sha:SH0450 or sha:SH0910

6. Fructose-1-Phosphate Kinase, EC 2.7.1.56
   ATP + D-fructose-1-phosphate <-> ADP + H+ + D-fructose-1,6-bisphosphate  (cytosol)
   Genes: sha:SH2195

7. Protein-N(pai)-phosphohistidine:sugar N(pai)-phosphotransferase, EC 2.7.1.69
   beta-D-Mannose + Protein N-pros-phosphohistidine <-> D-mannose-6-phosphate + Protein histidine  (cytosol)
   Genes: lzh:D1B17_12095

8. D-mannose-6-phosphate aldose-ketose-isomerase, EC 5.3.1.8
   D-mannose-6-phosphate <-> 6-O-phosphonato-beta-D-fructofuranose  (cytosol)
   Genes: sha:SH0891

9. ATP:D-fructose 6-phosphotransferase, EC 2.7.1.1, 2.7.1.4
   ATP + D-Fructose <-> ADP + H+ + 6-O-phosphonato-beta-D-fructofuranose  (cytosol)
   Genes: shh:ShL2_00881

10. D-Glucitol:NAD+ 2-oxidoreductase, EC 1.1.1.124, 1.1.1.138, 1.1.1.14
   Sorbitol + NAD <-> NADH + H+ + D-Fructose  (cytosol)
   Genes: sha:SH0215

11. GDP-L-fucose synthase, EC 1.1.1.271
   GDP-4-dehydro-D-rhamnose + NADPH + H+ <-> GDP-L-fucose + NADP  (cytosol)
   Genes: vai:BU251_02230

Genes: pcay:FRD00_24375, tte:TTE0146, ful:C4N20_04100, sha:SH0450, sha:SH0910, shh:ShL2_00153, dat:HRM2_08670, sha:SH2195, shh:ShL2_00881, sha:SH0215, sha:SH0891, vai:BU251_02230, shh:ShL2_02042, lzh:D1B17_12095